formaldehyde assimilation III (dihydroxyacetone cycle) in Brevundimonas naejangsanensis
Subsystem of Brevundimonas-naejangsanensis (paromita98/RECONSTRUCTION-OF-GENOME-SCALE-METABOLIC-MODEL), a genome-scale metabolic model of Brevundimonas naejangsanensis. It holds 27 reactions and 9 genes.

1. D-Fructose-1,6-bisphosphate 1-phosphohydrolase, EC 3.1.3.11
   H2O + D-fructose-1,6-bisphosphate → Phosphate + D-fructose-6-phosphate  (cytosol)
   Genes: NZ_CP032707_1_430754_429840

2. D-Fructose 6-phosphate:D-glyceraldehyde-3-phosphate glycolaldehyde transferase, EC 2.2.1.1
   D-fructose-6-phosphate + Glyceraldehyde3-phosphate ⇌ D-Xylulose5-phosphate + D-Erythrose4-phosphate  (cytosol)
   Genes: NZ_CP032707_1_1823219_1821258

3. D-Xylulose-5-phosphate:formaldehyde glycolaldehydetransferase, EC 2.2.1.3
   Formaldehyde + D-Xylulose5-phosphate → Glycerone + Glyceraldehyde3-phosphate  (cytosol)
   Genes: NZ_CP032707_1_1823219_1821258

4. D-glyceraldehyde-3-phosphate aldose-ketose-isomerase, EC 5.3.1.1
   Glyceraldehyde3-phosphate ⇌ Glycerone-phosphate  (cytosol)
   Genes: NZ_CP032707_1_2835599_2834871 or NZ_CP032707_1_2853729_2853064

5. D-fructose-1,6-bisphosphate D-glyceraldehyde-3-phosphate-lyase (glycerone-phosphate-forming), EC 4.1.2.13, 4.1.2.7
   D-fructose-1,6-bisphosphate ⇌ Glycerone-phosphate + Glyceraldehyde3-phosphate  (cytosol)

6. Sedoheptulose 1,7-bisphosphate D-glyceraldehyde-3-phosphate-lyase, EC 4.1.2.13, 4.1.2.7
   Sedoheptulose 1,7-bisphosphate ⇌ Glycerone-phosphate + D-Erythrose4-phosphate  (cytosol)

7. D-Fructose 1-phosphate D-glyceraldehyde-3-phosphate-lyase, EC 4.1.2.13, 4.1.2.7
   D-fructose-1-phosphate ⇌ Glycerone-phosphate + D-Glyceraldehyde  (cytosol)

8. beta-D-fructose-1,6-bisphosphate D-glyceraldehyde-3-phosphate-lyase (glycerone-phosphate-forming), EC 4.1.2.13, 4.1.2.7
   1,6-di-O-phosphonato-beta-D-fructofuranose ⇌ Glycerone-phosphate + Glyceraldehyde3-phosphate  (cytosol)

9. D-Glyceraldehyde-3-phosphate:NAD+ oxidoreductase(phosphorylating), EC 1.2.1.12
   Phosphate + NAD + Glyceraldehyde3-phosphate ⇌ H+ + NADH + 1,3-Bisphospho-D-glycerate  (cytosol)
   Genes: NZ_CP032707_1_1816920_1815919

10. ATP:3-phospho-D-glycerate 1-phosphotransferase, EC 2.7.2.3
   ATP + 3-Phosphoglycerate ⇌ ADP + 1,3-Bisphospho-D-glycerate  (cytosol)
   Genes: NZ_CP032707_1_1815306_1814122

11. Sedoheptulose-7-phosphate:D-glyceraldehyde-3-phosphate glycolaldehyde transferase, EC 2.2.1.1
   Glyceraldehyde3-phosphate + Sedoheptulose7-phosphate ⇌ ribose-5-phosphate + D-Xylulose5-phosphate  (cytosol)
   Genes: NZ_CP032707_1_1823219_1821258

12. D-ribose-5-phosphate aldose-ketose-isomerase, EC 5.3.1.6
   ribose-5-phosphate ⇌ D-Ribulose5-phosphate  (cytosol)
   Genes: NZ_CP032707_1_2812701_2812024

13. D-Ribulose-5-phosphate 3-epimerase, EC 5.1.3.1
   D-Ribulose5-phosphate ⇌ D-Xylulose5-phosphate  (cytosol)
   Genes: NZ_CP032707_1_1003062_1003658

14. D-xylulose-5-phosphate:thiamin diphosphate glycolaldehydetransferase, EC 2.2.1.1
   TPP + D-Xylulose5-phosphate ⇌ Glyceraldehyde3-phosphate + 2-(1,2-Dihydroxyethyl)-TPP  (cytosol)
   Genes: NZ_CP032707_1_1823219_1821258

15. sedoheptulose-7-phosphate:D-glyceraldehyde-3-phosphate glyceronetransferase, EC 2.2.1.2
   Glyceraldehyde3-phosphate + Sedoheptulose7-phosphate ⇌ D-fructose-6-phosphate + D-Erythrose4-phosphate  (cytosol)
   Genes: NZ_CP032707_1_826373_827023

16. beta-D-Fructose 6-phosphate:D-glyceraldehyde-3-phosphate glycolaldehyde transferase, EC 2.2.1.1
   Glyceraldehyde3-phosphate + 6-O-phosphonato-beta-D-fructofuranose ⇌ D-Xylulose5-phosphate + D-Erythrose4-phosphate  (cytosol)
   Genes: NZ_CP032707_1_1823219_1821258

17. Sedoheptulose-7-phosphate:D-glyceraldehyde-3-phosphate glycolaldehyde transferase, EC 2.2.1.1
   Glyceraldehyde3-phosphate + Sedoheptulose7-phosphate ⇌ D-Xylulose5-phosphate + alpha-D-Ribose 5-phosphate  (cytosol)
   Genes: NZ_CP032707_1_1823219_1821258

18. D-ribose-5-phosphate aldose-ketose-isomerase, EC 5.3.1.6
   alpha-D-Ribose 5-phosphate ⇌ D-Ribulose5-phosphate  (cytosol)
   Genes: NZ_CP032707_1_2812701_2812024

19. sedoheptulose-7-phosphate:D-glyceraldehyde-3-phosphate glycolaldehydetransferase, EC 2.2.1.1
   Aminofructose 6-phosphate + alpha-D-Ribose 5-phosphate ⇌ Sedoheptulose7-phosphate + Iminoerythrose 4-phosphate  (cytosol)
   Genes: NZ_CP032707_1_1823219_1821258

20. sedoheptulose-7-phosphate:D-glyceraldehyde-3-phosphate glycolaldehydetransferase, EC 2.2.1.1
   ribose-5-phosphate + Aminofructose 6-phosphate ⇌ Sedoheptulose7-phosphate + Iminoerythrose 4-phosphate  (cytosol)
   Genes: NZ_CP032707_1_1823219_1821258

21. D-Sedoheptulose-7-phosphate:thiamin diphosphate glycolaldehydetransferase, EC 2.2.1.1
   TPP + Sedoheptulose7-phosphate ⇌ ribose-5-phosphate + 2-(1,2-Dihydroxyethyl)-TPP  (cytosol)
   Genes: NZ_CP032707_1_1823219_1821258

22. alpha,beta-Dihydroxyethyl-TPP:formaldehyde glycolaldehydetransferase, EC 2.2.1.3
   Formaldehyde + 2-(1,2-Dihydroxyethyl)-TPP → TPP + Glycerone  (cytosol)
   Genes: NZ_CP032707_1_1823219_1821258

23. D-Sedoheptulose-7-phosphate:thiamin diphosphate glycolaldehydetransferase, EC 2.2.1.1
   TPP + Sedoheptulose7-phosphate ⇌ 2-(1,2-Dihydroxyethyl)-TPP + alpha-D-Ribose 5-phosphate  (cytosol)
   Genes: NZ_CP032707_1_1823219_1821258

24. ATP:glycerone phosphotransferase, EC 2.7.1.29
   ATP + Glycerone → H+ + ADP + Glycerone-phosphate  (cytosol)

25. beta-D-Fructose 1,6-bisphosphate 1-phosphohydrolase, EC 3.1.3.11
   H2O + 1,6-di-O-phosphonato-beta-D-fructofuranose → Phosphate + 6-O-phosphonato-beta-D-fructofuranose  (cytosol)
   Genes: NZ_CP032707_1_430754_429840

26. Fructose-bisphosphatase, EC 3.1.3.11
   H2O + 1,6-di-O-phosphonato-beta-D-fructofuranose → Phosphate + D-fructose-6-phosphate  (cytosol)
   Genes: NZ_CP032707_1_430754_429840

27. Ribulose Phosphate 3 Epimerase, EC 5.1.3.1
   L-ribulose-5-phosphate ⇌ L-Xylulose 5-phosphate  (cytosol)
   Genes: NZ_CP032707_1_1003062_1003658

Genes: NZ_CP032707_1_430754_429840, NZ_CP032707_1_2835599_2834871, NZ_CP032707_1_2853729_2853064, NZ_CP032707_1_2812701_2812024, NZ_CP032707_1_1816920_1815919, NZ_CP032707_1_1823219_1821258, NZ_CP032707_1_1815306_1814122, NZ_CP032707_1_1003062_1003658, NZ_CP032707_1_826373_827023